# Terpenoid backbone biosynthesis - Sphingobium sp. MI1205
KEGG pathway spmi00900
Organism: Sphingobium sp. MI1205 (Prokaryotes > Bacteria > Alphaproteobacteria > Sphingobium)
Derived from the reference map by orthology, which does not show that the pathway is active here.
Class: Metabolism > Metabolism of terpenoids and polyketides

Terpenoids, also known as isoprenoids, are a large class of natural products consisting of isoprene (C5) units. There are two biosynthetic pathways, the mevalonate pathway and the non-mevalonate pathway or the MEP/DOXP pathway, for the terpenoid building blocks: isopentenyl diphosphate (IPP) and dimethylallyl diphosphate (DMAPP). The action of prenyltransferases then generates higher-order building blocks: geranyl diphosphate (GPP), farsenyl diphosphate (FPP), and geranylgeranyl diphosphate (GGPP), which are the precursors of monoterpenoids (C10), sesquiterpenoids (C15), and diterpenoids (C20), respectively. Condensation of these building blocks gives rise to the precursors of sterols (C30) and carotenoids (C40). The MEP/DOXP pathway is absent in higher animals and fungi, but in green plants the MEP/DOXP and mevalonate pathways co-exist in separate cellular compartments. The MEP/DOXP pathway, operating in the plastids, is responsible for the formation of essential oil monoterpenes and linalyl acetate, some sesquiterpenes, diterpenes, and carotenoids and phytol. The mevalonate pathway, operating in the cytosol, gives rise to triterpenes, sterols, and most sesquiterpenes.

C5 isoprenoid biosynthesis, non-mevalonate pathway (module M00096, partly present):
1) D-Glyceraldehyde 3-phosphate + Pyruvate <=> 1-Deoxy-D-xylulose 5-phosphate. Pyruvate + D-Glyceraldehyde 3-phosphate <=> 1-Deoxy-D-xylulose 5-phosphate + CO2 (R05636, EC 2.2.1.7). Catalysed by 1-deoxy-D-xylulose-5-phosphate synthase: K663_06115.
2) 1-Deoxy-D-xylulose 5-phosphate => 2-C-Methyl-D-erythritol 4-phosphate. 2-C-Methyl-D-erythritol 4-phosphate + NADP+ <=> 1-Deoxy-D-xylulose 5-phosphate + NADPH + H+ (R05688, EC 1.1.1.267). Catalysed by 1-deoxy-D-xylulose-5-phosphate reductoisomerase: K663_05440.
3) 2-C-Methyl-D-erythritol 4-phosphate => 4-(Cytidine 5'-diphospho)-2-C-methyl-D-erythritol. 2-C-Methyl-D-erythritol 4-phosphate + CTP <=> 4-(Cytidine 5'-diphospho)-2-C-methyl-D-erythritol + Diphosphate (R05633, EC 2.7.7.60). Catalysed by 2-C-methyl-D-erythritol 4-phosphate cytidylyltransferase / 2-C-methyl-D-erythritol 2,4-cyclodiphosphate synthase: ispDF (K663_07510).
4) 4-(Cytidine 5'-diphospho)-2-C-methyl-D-erythritol => 2-Phospho-4-(cytidine 5'-diphospho)-2-C-methyl-D-erythritol. 4-(Cytidine 5'-diphospho)-2-C-methyl-D-erythritol + ATP <=> 2-Phospho-4-(cytidine 5'-diphospho)-2-C-methyl-D-erythritol + ADP (R05634, EC 2.7.1.148). Catalysed by 4-diphosphocytidyl-2-C-methyl-D-erythritol kinase: K663_07905.
5) 2-Phospho-4-(cytidine 5'-diphospho)-2-C-methyl-D-erythritol => 2-C-Methyl-D-erythritol 2,4-cyclodiphosphate. 2-Phospho-4-(cytidine 5'-diphospho)-2-C-methyl-D-erythritol <=> 2-C-Methyl-D-erythritol 2,4-cyclodiphosphate + CMP (R05637, EC 4.6.1.12). Catalysed by 2-C-methyl-D-erythritol 4-phosphate cytidylyltransferase / 2-C-methyl-D-erythritol 2,4-cyclodiphosphate synthase: ispDF.
6) 2-C-Methyl-D-erythritol 2,4-cyclodiphosphate => 1-Hydroxy-2-methyl-2-butenyl 4-diphosphate. 2-C-Methyl-D-erythritol 2,4-cyclodiphosphate + 2 Reduced ferredoxin <=> 1-Hydroxy-2-methyl-2-butenyl 4-diphosphate + H2O + 2 Oxidized ferredoxin (R08689, EC 1.17.7.1). Catalysed by (E)-4-hydroxy-3-methylbut-2-enyl-diphosphate synthase: ispG (K663_16460). Alternatively: 1-Hydroxy-2-methyl-2-butenyl 4-diphosphate + H2O + Oxidized flavodoxin <=> 2-C-Methyl-D-erythritol 2,4-cyclodiphosphate + Reduced flavodoxin (R10859, EC 1.17.7.3). Catalysed by (E)-4-hydroxy-3-methylbut-2-enyl-diphosphate synthase: ispG.
7) 1-Hydroxy-2-methyl-2-butenyl 4-diphosphate => Isopentenyl diphosphate. 1-Hydroxy-2-methyl-2-butenyl 4-diphosphate + 2 Reduced ferredoxin + 2 H+ <=> Isopentenyl diphosphate + 2 Oxidized ferredoxin + H2O (R05884, EC 1.17.7.4). Catalysed by 4-hydroxy-3-methylbut-2-en-1-yl diphosphate reductase: K663_12185.
8) Isopentenyl diphosphate <=> Dimethylallyl diphosphate. Reaction R01123. No gene is listed for this step.

C10-C20 isoprenoid biosynthesis, bacteria (module M00364, partly present):
1) Dimethylallyl diphosphate + Isopentenyl diphosphate => Geranyl diphosphate. Dimethylallyl diphosphate + Isopentenyl diphosphate <=> Diphosphate + Geranyl diphosphate (R01658, EC 2.5.1.1). Catalysed by farnesyl diphosphate synthase: K663_05560.
2) Geranyl diphosphate + Isopentenyl diphosphate => trans,trans-Farnesyl diphosphate. Geranyl diphosphate + Isopentenyl diphosphate <=> Diphosphate + trans,trans-Farnesyl diphosphate (R02003, EC 2.5.1.10). Catalysed by farnesyl diphosphate synthase: K663_05560.
3) trans,trans-Farnesyl diphosphate + Isopentenyl diphosphate => Geranylgeranyl diphosphate. Reaction R02061. No gene is listed for this step.

Further reactions:
* Acetyl-CoA <=> Acetoacetyl-CoA. 2 Acetyl-CoA <=> CoA + Acetoacetyl-CoA (R00238, EC 2.3.1.16, 2.3.1.9). Catalysed by acetyl-CoA C-acetyltransferase: K663_08625, K663_07735, K663_09900, K663_03390, K663_17221, K663_17266, K663_16786, K663_16075, K663_20508, K663_19718.
* 1-Hydroxy-2-methyl-2-butenyl 4-diphosphate => Dimethylallyl diphosphate. Dimethylallyl diphosphate + 2 Oxidized ferredoxin + H2O <=> 1-Hydroxy-2-methyl-2-butenyl 4-diphosphate + 2 Reduced ferredoxin + 2 H+ (R08210, EC 1.17.7.4). Catalysed by 4-hydroxy-3-methylbut-2-en-1-yl diphosphate reductase: K663_12185.
* trans,trans-Farnesyl diphosphate => di-trans,poly-cis-Undecaprenyl diphosphate. trans,trans-Farnesyl diphosphate + 8 Isopentenyl diphosphate <=> di-trans,poly-cis-Undecaprenyl diphosphate + 8 Diphosphate (R06447, EC 2.5.1.31). Catalysed by undecaprenyl diphosphate synthase: K663_05430.
* trans,trans-Farnesyl diphosphate => all-trans-Octaprenyl diphosphate. trans,trans-Farnesyl diphosphate + 5 Isopentenyl diphosphate <=> all-trans-Octaprenyl diphosphate + 5 Diphosphate (R09248, EC 2.5.1.90). Catalysed by octaprenyl-diphosphate synthase: K663_11960.
